2702.335 (emmamglass/bacterialvaginosis_interactions): Glycolysis / Gluconeogenesis
Organism: Gardnerella vaginalis
15 reactions and 21 genes.
The model file names no subsystems; reactions are grouped by the subsystem or pathway that their identifiers have in BiGG, VMH, KEGG or MetaCyc, so a group may be only a fragment of its pathway.
Gene identifiers with a prefix, such as gva:HMPREF0424_0114, appear to be sequence matches in KEGG and can belong to other species.

- 1,6-di-O-phosphonato-beta-D-fructofuranose <-> Glycerone-phosphate + Glyceraldehyde3-phosphate in the cytosol. 1,6-Diphosphofructose aldolase (EC 4.1.2.13), encoded by gva:HMPREF0424_0114.
- Glyceraldehyde3-phosphate <-> Glycerone-phosphate in the cytosol. Triosephosphate Isomerase (EC 5.3.1.1), encoded by gva:HMPREF0424_0907 or tgy:X802_05030.
- NAD + Phosphate + Glyceraldehyde3-phosphate <-> NADH + H+ + 1,3-Bisphospho-D-glycerate in the cytosol. 3-phosphoglyceraldehyde dehydrogenase (EC 1.2.1.12, 1.2.1.59), encoded by gva:HMPREF0424_0471.
- ATP + 3-Phosphoglycerate <-> 1,3-Bisphospho-D-glycerate + ADP in the cytosol. 3-PGK (EC 2.7.2.3), encoded by dsd:GD606_04755 or gva:HMPREF0424_0908.
- 3-Phosphoglycerate <-> 2-Phospho-D-glycerate in the cytosol. 2-Phospho-D-glycerate 2,3-phosphomutase (EC 5.4.2.1, 5.4.2.11, 5.4.2.12), encoded by gvg:HMPREF0421_20538 or mib:UY43_C0001G0586 or bths:CNY62_11350 or bcho:BcFMB_06125 or dei:C4375_07845.
- 2-Phospho-D-glycerate <-> H2O + Phosphoenolpyruvate in the cytosol. 14-3-2-protein (EC 4.2.1.11), encoded by gva:HMPREF0424_0662.
- ADP + Phosphoenolpyruvate + H+ <-> ATP + Pyruvate in the cytosol. ATP:pyruvate 2-O-phosphotransferase (EC 2.7.1.40), encoded by gva:HMPREF0424_0607.
- Pyruvate + TPP + H+ -> CO2 + 2-Hydroxyethyl-ThPP in the cytosol. pyruvate dehydrogenase E1 component alpha subunit (EC 1.2.4.1, 2.2.1.6, 4.1.1.1), encoded by gva:HMPREF0424_1043.
- L-Lactate + NAD <-> NADH + Pyruvate + H+ in the cytosol. (S)-Lactate:NAD+ oxidoreductase (EC 1.1.1.27), encoded by gva:HMPREF0424_0663.
- Glucose-1-phosphate <-> D-glucose-6-phosphate in the cytosol. Phosphoglucomutase (EC 5.4.2.2, 5.4.2.5), encoded by stur:STURON_00823 or gvh:HMPREF9231_1168.
- D-glucose-6-phosphate <-> beta-D-Glucose 6-phosphate in the cytosol. Glucose-6-Phosphate Isomerase (EC 5.1.3.15, 5.3.1.9), encoded by sniv:SFSGTM_15350 or gva:HMPREF0424_0343.
- beta-D-Glucose 6-phosphate <-> D-fructose-6-phosphate in the cytosol. Glucose-6-Phosphate Isomerase (EC 5.3.1.9), encoded by sniv:SFSGTM_15350 or gva:HMPREF0424_0343.
- H2O + Glucose-1-phosphate -> Phosphate + ALPHA-D-GLUCOSE in the cytosol. Alpha-D-Glucose-1-Phosphate Phosphohydrolase (EC 3.1.3.10), encoded by gvh:HMPREF9231_1023.
- 6-O-phosphonato-alpha-D-glucopyranose <-> 6-O-phosphonato-beta-D-fructofuranose in the cytosol. RXN-6182 (EC 5.3.1.9), encoded by sniv:SFSGTM_15350 or gva:HMPREF0424_0343.
- Ethanol + NAD <-> NADH + H+ + Acetaldehyde in the cytosol. ALCOHOL-DEHYDROG-RXN (EC 1.1.1.1, 1.1.1.71), encoded by gva:HMPREF0424_0254.